# Fatty acid biosynthesis - Rhodococcus sp. PAMC28705
KEGG pathway rhpm00061
Organism: Rhodococcus sp. PAMC28705 (Prokaryotes > Bacteria > Actinomycetota > Rhodococcus)
Projected from a reference pathway through KEGG orthologs, so not all of it need apply to this organism.
Only part of this genome's gene assignments is listed here.
Class: Metabolism > Lipid metabolism

Reactions
* Octadecanoyl-[acyl-carrier protein] => Oleoyl-[acyl-carrier protein]. Octadecanoyl-[acyl-carrier protein] + 2 Reduced ferredoxin + Oxygen + 2 H+ <=> Oleoyl-[acyl-carrier protein] + 2 Oxidized ferredoxin + 2 H2O (R03370, EC 1.14.19.2). Catalysed by acyl-[acyl-carrier protein] desaturase: E5769_05540.
* Hexadecanoyl-[acp] => Hexadecenoyl-[acyl-carrier protein]. Hexadecanoyl-[acp] + 2 Reduced ferredoxin + Oxygen + 2 H+ <=> Hexadecenoyl-[acyl-carrier protein] + 2 Oxidized ferredoxin + 2 H2O (R08161, EC 1.14.19.2). Catalysed by acyl-[acyl-carrier protein] desaturase: E5769_05540.
